One subsystem of AGORA2 Escherichia coli 2731150, a genome-scale metabolic model of Escherichia coli 2731150, version 2.01: 12 reactions and 26 genes.

1. D-Glutamate hydro-lyase (cyclizing)
   D-Glutamate <=> 5-Oxo-D-proline + H2O  (cytosol)
   Genes: EC2731150_RS16760

2. glutamate racemase, EC 5.1.1.3
   D-Glutamate <=> L-glutamate  (cytosol)
   Genes: 1116007.3.3161.peg or 1116007.3.4897.peg
   MetaNetX MNXR31606

3. 4-aminobutyrate transaminase, EC 2.6.1.19
   4-Aminobutanoate + 2-Oxoglutarate <=> L-glutamate + Succinic semialdehyde  (cytosol)
   Genes: EC2731150_RS16930 or EC2731150_RS09505
   MetaNetX MNXR30569

4. L-Alanine Transaminase, EC 2.6.1.2
   2-Oxoglutarate + L-alanine <=> L-glutamate + Pyruvate  (cytosol)
   Genes: 1116007.3.2979.peg
   Rhea 19456; KEGG R00258; MetaNetX MNXR95698

5. ATP:L-glutamate 1-phosphotransferase
   ATP + L-glutamate + H+ <=> ADP + L-Glutamyl 1-phosphate  (cytosol)
   Genes: WP_000111269.1 or EC2731150_RS18265

6. Glutamine Synthetase, EC 6.3.1.2
   ATP + L-glutamate + Ammonium => ADP + L-glutamine + H+ + phosphate  (cytosol)
   Genes: 1116007.3.4790_18.peg
   Rhea 16172; KEGG R00253; MetaNetX MNXR100024

7. glutaminase, EC 1.4.1.13, 1.4.7.1, 3.5.1.2, 3.5.1.38, 4.3.3.6, 6.3.4.2, 6.3.5.2, 6.3.5.4, 6.3.5.5
   L-glutamine + H2O => L-glutamate + Ammonium  (cytosol)
   Genes: 1116007.3.2074.peg or 1116007.3.918.peg
   Rhea 15892; KEGG R00256; MetaNetX MNXR100030

8. Glutamate Decarboxylase, EC 4.1.1.15
   L-glutamate + H+ => 4-Aminobutanoate + CO2  (cytosol)
   Genes: (EC2731150_RS26915 or WP_001735847.1 or EC2731150_RS10340 or EC2731150_RS28520 or EC2731150_RS21955) or (WP_001735985.1 or WP_001556203.1)
   Rhea 17788; KEGG R00261; MetaNetX MNXR95942

9. L-Glutamate:NADP+ oxidoreductase (transaminating), EC 1.4.1.13
   2 L-glutamate + NADP+ <=> 2-Oxoglutarate + L-glutamine + H+ + NADPH  (cytosol)
   Genes: (EC2731150_RS16820 or EC2731150_RS20280) and EC2731150_RS20275
   MetaNetX MNXR31609

10. glutamate synthase (NADH2), EC 1.4.1.13
   2-Oxoglutarate + L-glutamine + H+ + NADH => 2 L-glutamate + NAD+  (cytosol)
   Genes: 1116007.3.3184_2.peg or 1116007.3.3598_2.peg or 1116007.3.4052_1.peg or 1116007.3.4053_2.peg
   MetaNetX MNXR31608

11. 1-pyrroline-5-carboxylate dehydrogenase, EC 1.5.1.12
   1-Pyrroline-5-carboxylate + 2 H2O + NAD+ => L-glutamate + H+ + NADH  (cytosol)
   Genes: EC2731150_RS07720
   MetaNetX MNXR69619

12. 1-pyrroline-5-carboxylate dehydrogenase, EC 1.5.1.12
   L-Glutamate 5-semialdehyde + H2O + NAD+ => L-glutamate + 2 H+ + NADH  (cytosol)
   Genes: EC2731150_RS07720
   MetaNetX MNXR32297

Genes: EC2731150_RS16930, EC2731150_RS09505, 1116007.3.2979.peg, WP_000111269.1, EC2731150_RS18265, 1116007.3.4790_18.peg, EC2731150_RS26915, WP_001735847.1, EC2731150_RS10340, EC2731150_RS28520, EC2731150_RS21955, WP_001735985.1, WP_001556203.1, EC2731150_RS16760, 1116007.3.2074.peg, 1116007.3.918.peg, EC2731150_RS16820, EC2731150_RS20280, EC2731150_RS20275, 1116007.3.3161.peg, 1116007.3.4897.peg, 1116007.3.3184_2.peg, 1116007.3.3598_2.peg, 1116007.3.4052_1.peg, 1116007.3.4053_2.peg, EC2731150_RS07720

Subsystem: Glutamate metabolism